Thiamine metabolism in Streptococcus pneumoniae serotype 2 (strain D39 / NCTC 7466)
Subsystem of Path2Models BMID000000140491, a genome-scale metabolic model of Streptococcus pneumoniae serotype 2 (strain D39 / NCTC 7466). It holds 12 reactions and 18 genes.
The model assigns no subsystems; reactions are grouped by the KEGG pathway of their KEGG reaction, so a group may be only a fragment of its pathway. Arrows are two-way because the pipeline did not curate directions.

- Thiamin triphosphate + ADP ⇌ ATP + Thiamine diphosphate in the intracellular. ATP:thiamine-diphosphate phosphotransferase (EC 2.7.4.15, 2.7.6.2), encoded by SPD_1779.
- H(+) + AMP + Thiamine diphosphate ⇌ ATP + Thiamine in the intracellular. ATP:thiamine diphosphotransferase (EC 2.7.6.2), encoded by SPD_1779.
- H2O + Thiamine ⇌ H(+) + 4-amino-5-hydroxymethyl-2-methylpyrimidine + 5-(2-hydroxyethyl)-4-methylthiazole in the intracellular. Thiamin hydrolase (EC 3.5.99.2), encoded by SPD_0628.
- H(+) + ADP + 4-amino-2-methyl-5-phosphonatomethylpyrimidine(2-) ⇌ ATP + 4-amino-5-hydroxymethyl-2-methylpyrimidine in the intracellular. ATP:4-amino-5-hydroxymethyl-2-methylpyrimidine 5-phosphotransferase (EC 2.7.1.49), encoded by SPD_0632 or MetaCyc_GIX6_632_MONOMER.
- H(+) + ADP + 4-methyl-5-(2-phosphonatooxyethyl)thiazole(2-) ⇌ ATP + 5-(2-hydroxyethyl)-4-methylthiazole in the intracellular. ATP:4-methyl-5-(2-hydroxyethyl)-thiazole 2-phosphotransferase (EC 2.7.1.50), encoded by SPD_0623 or SPD_0630 or MetaCyc_GIX6_630_MONOMER or MetaCyc_GIX6_623_MONOMER.
- Thiamin triphosphate + H2O ⇌ H(+) + Thiamine diphosphate + phosphate in the intracellular. Thiamin-triphosphate phosphohydrolase (EC 3.6.1.28), encoded by SPD_1779.
- ATP + thiamine(1+) monophosphate(2-) ⇌ ADP + Thiamine diphosphate in the intracellular. ATP:thiamin-phosphate phosphotransferase (EC 2.7.4.16), no gene assigned.
- L-cysteine zwitterion + [Enzyme]-cysteine ⇌ L-alanine zwitterion + [Enzyme]-S-sulfanylcysteine in the intracellular. L-cysteine:[ThiI] sulfurtransferase (EC 2.8.1.7), encoded by SPD_0764 or SPD_0776 or SPD_0979.
- [Enzyme]-S-sulfanylcysteine + C15813 ⇌ C15814 in the intracellular. R07461, encoded by SPD_0777.
- 2-Methyl-4-amino-5-hydroxymethylpyrimidine diphosphate + ADP ⇌ ATP + 4-amino-2-methyl-5-phosphonatomethylpyrimidine(2-) in the intracellular. ATP:4-amino-2-methyl-5-phosphomethylpyrimidine phosphotransferase (EC 2.7.4.7), encoded by SPD_0632 or MetaCyc_GIX6_632_MONOMER or MetaCyc_GIX6_1423_MONOMER.
- H(+) + 2-Methyl-4-amino-5-hydroxymethylpyrimidine diphosphate + 4-methyl-5-(2-phosphonatooxyethyl)thiazole(2-) ⇌ diphosphate(3-) + thiamine(1+) monophosphate(2-) in the intracellular. 2-methyl-4-amino-5-hydroxymethylpyrimidine-diphosphate:4-methyl-5-(2-phosphoethyl)-thiazole 2-methyl-4-aminopyridine-5-methenyltransferase (EC 2.5.1.3), encoded by SPD_0624 or SPD_0631 or MetaCyc_GIX6_624_MONOMER or MetaCyc_GIX6_631_MONOMER.
- H(+) + pyruvate + D-glyceraldehyde 3-phosphate ⇌ CO(2) + 1-deoxy-D-xylulose 5-phosphate(2-) in the intracellular. 1-Deoxy-D-xylulose-5-phosphate pyruvate-lyase (carboxylating) (EC 2.2.1.7), encoded by MetaCyc_GIX6_1957_MONOMER.

Genes: SPD_1779, SPD_0628, SPD_0777, SPD_0764, SPD_0776, SPD_0979, SPD_0623, SPD_0630, MetaCyc_GIX6_630_MONOMER, MetaCyc_GIX6_623_MONOMER, SPD_0632, MetaCyc_GIX6_632_MONOMER, MetaCyc_GIX6_1423_MONOMER, SPD_0624, SPD_0631, MetaCyc_GIX6_624_MONOMER, MetaCyc_GIX6_631_MONOMER, MetaCyc_GIX6_1957_MONOMER